Pentose phosphate pathway in Photobacterium profundum SS9
Subsystem of Path2Models BMID000000140369, a genome-scale metabolic model of Photobacterium profundum SS9. It holds 22 reactions and 28 genes.
The model assigns no subsystems; reactions are grouped by the KEGG pathway of their KEGG reaction, so a group may be only a fragment of its pathway. Arrows are two-way because the pipeline did not curate directions.

- D-fructofuranose 1,6-bisphosphate(4-) <-> D-glyceraldehyde 3-phosphate + glycerone phosphate in the intracellular. D-fructose-1,6-bisphosphate D-glyceraldehyde-3-phosphate-lyase (glycerone-phosphate-forming) (EC 4.1.2.13), encoded by PBPRA3130 or PBPRB0466. KEGG R01068, R01070.
- pyruvate + D-glyceraldehyde 3-phosphate <-> 2-dehydro-3-deoxy-6-phosphonato-D-gluconate(3-) in the intracellular. 2-dehydro-3-deoxy-D-gluconate-6-phosphate D-glyceraldehyde-3-phosphate-lyase (EC 4.1.2.-, 4.1.2.14), encoded by PBPRA1276 or PBPRB0159 or PBPRB1732 or PBPRB1883. KEGG R05605.
- H(+) + 2-dehydro-3-deoxy-6-phosphonato-D-gluconate(3-) + ADP <-> ATP + 2-dehydro-3-deoxy-D-gluconate in the intracellular. ATP:2-dehydro-3-deoxy-D-gluconate 6-phosphotransferase (EC 2.7.1.45), encoded by PBPRA1275 or PBPRB0158 or PBPRB1733 or PBPRB1882. KEGG R01541.
- D-glyceraldehyde 3-phosphate + acetaldehyde <-> 2-deoxy-D-ribofuranose 5-phosphate(2-) in the intracellular. 2-deoxy-D-ribose-5-phosphate acetaldehyde-lyase (D-glyceraldehyde-3-phosphate-forming) (EC 4.1.2.4), encoded by PBPRA0630. KEGG R01066.
- H(+) + 2-deoxy-D-ribofuranose 5-phosphate(2-) + ADP <-> ATP + Deoxyribose in the intracellular. R02750 (EC 2.7.1.15), encoded by PBPRB1560. KEGG R02750.
- 2-deoxy-alpha-D-ribose 1-phosphate(2-) <-> 2-deoxy-D-ribofuranose 5-phosphate(2-) in the intracellular. 2-deoxy-D-ribose 1-phosphate 1,5-phosphomutase (EC 5.4.2.7), encoded by PBPRA0632. KEGG R02749.
- sedoheptulose 7-phosphate(2-) + D-glyceraldehyde 3-phosphate <-> D-xylulose 5-phosphate(2-) + D-ribose 5-phosphate in the intracellular. Sedoheptulose-7-phosphate:D-glyceraldehyde-3-phosphate glycolaldehyde transferase (EC 2.2.1.1), encoded by PBPRA3133 or PBPRB0058. KEGG R01641.
- H(+) + AMP + 5-phosphoribosyl diphosphate <-> ATP + D-ribose 5-phosphate in the intracellular. ATP:D-ribose-5-phosphate diphosphotransferase (EC 2.7.6.1), encoded by PBPRA2849. KEGG R01049.
- alpha-D-ribose 1-phosphate(2-) <-> D-ribose 5-phosphate in the intracellular. D-Ribose 1,5-phosphomutase (EC 5.4.2.2, 5.4.2.7), encoded by PBPRA0632 or PBPRA1040. KEGG R01057.
- H(+) + ADP + D-ribose 5-phosphate <-> ATP + beta-D-ribose in the intracellular. ATP:D-ribose 5-phosphotransferase (EC 2.7.1.15), encoded by PBPRB1560. KEGG R01051.
- D-ribulose 5-phosphate(2-) <-> D-ribose 5-phosphate in the intracellular. D-ribose-5-phosphate aldose-ketose-isomerase (EC 5.3.1.20, 5.3.1.6), encoded by PBPRA3122. KEGG R01056.
- D-xylulose 5-phosphate(2-) <-> D-ribulose 5-phosphate(2-) in the intracellular. D-Ribulose-5-phosphate 3-epimerase (EC 5.1.3.1), encoded by PBPRA0284. KEGG R01529.
- CO(2) + D-ribulose 5-phosphate(2-) + NADPH <-> 6-phosphonatooxy-D-gluconate + NADP(+) in the intracellular. 6-phospho-D-gluconate:NADP+ 2-oxidoreductase (decarboxylating) (EC 1.1.1.-, 1.1.1.44), encoded by PBPRA1444. KEGG R01528.
- H2O + 6-O-phosphono-D-glucono-1,5-lactone <-> H(+) + 6-phosphonatooxy-D-gluconate in the intracellular. 6-Phospho-D-glucono-1,5-lactone lactonohydrolase (EC 3.1.1.31), encoded by PBPRA1443. KEGG R02035.
- H(+) + 6-O-phosphono-D-glucono-1,5-lactone + NADPH <-> NADP(+) + beta-D-glucose 6-phosphate(2-) in the intracellular. D-glucose-6-phosphate:NADP+ 1-oxidoreductase (EC 1.1.1.49), encoded by PBPRA1442. KEGG R00835, R02736.
- alpha-D-glucose 6-phosphate(2-) <-> beta-D-glucose 6-phosphate(2-) in the intracellular. alpha-D-Glucose 6-phosphate ketol-isomerase (EC 5.1.3.15, 5.3.1.9), encoded by PBPRA3328 or PBPRA2603. KEGG R02739.
- D-xylulose 5-phosphate(2-) + D-erythrose 4-phosphate(2-) <-> D-glyceraldehyde 3-phosphate + beta-D-fructofuranose 6-phosphate(2-) in the intracellular. D-Fructose 6-phosphate:D-glyceraldehyde-3-phosphate glycolaldehyde transferase (EC 2.2.1.1), encoded by PBPRA3133 or PBPRB0058. KEGG R01067, R01830.
- D-erythrose 4-phosphate(2-) + beta-D-fructofuranose 6-phosphate(2-) <-> sedoheptulose 7-phosphate(2-) + D-glyceraldehyde 3-phosphate in the intracellular. sedoheptulose-7-phosphate:D-glyceraldehyde-3-phosphate glyceronetransferase (EC 2.2.1.2), encoded by PBPRB0059. KEGG R01827, R08575.
- H(+) + D-fructofuranose 1,6-bisphosphate(4-) + ADP <-> ATP + beta-D-fructofuranose 6-phosphate(2-) in the intracellular. ATP:D-fructose-6-phosphate 1-phosphotransferase (EC 2.7.1.11), encoded by PBPRA0234 or PBPRA0240 or PBPRA0384. KEGG R00756, R04779.
- H2O + D-fructofuranose 1,6-bisphosphate(4-) <-> beta-D-fructofuranose 6-phosphate(2-) + phosphate in the intracellular. D-Fructose-1,6-bisphosphate 1-phosphohydrolase (EC 3.1.3.11), encoded by PBPRA0240 or PBPRA0384 or PBPRA0234. KEGG R00762, R04780.
- beta-D-fructofuranose 6-phosphate(2-) <-> alpha-D-glucose 6-phosphate(2-) in the intracellular. alpha-D-Glucose 6-phosphate ketol-isomerase (EC 5.3.1.9), encoded by PBPRA3328. KEGG R02740.
- H(+) + AMP + D-fructofuranose 1,6-bisphosphate(4-) <-> ADP + beta-D-fructofuranose 6-phosphate(2-) in the intracellular. ADP:D-fructose-6-phosphate 1-phosphotransferase (EC 2.7.1.146), encoded by PBPRA0234 or PBPRA0240 or PBPRA0384. KEGG R05805, R09084.

Genes: PBPRA3130, PBPRB0466, PBPRA0234, PBPRA0240, PBPRA0384, PBPRA3328, PBPRA2603, PBPRA1276, PBPRB0159, PBPRB1732, PBPRB1883, PBPRB1560, PBPRA0632, PBPRA0630, PBPRA2849, PBPRA1040, PBPRA3133, PBPRB0058, PBPRA3122, PBPRA0284, PBPRA1444, PBPRA1443, PBPRA1442, PBPRA1275, PBPRB0158, PBPRB1733, PBPRB1882, PBPRB0059